One subsystem of AGORA2 Helicobacter pylori Hp A 4, a genome-scale metabolic model of Helicobacter pylori Hp A 4, version 2.01: 125 reactions and 107 genes.
Reactions are grouped by the subsystem they have in other AGORA2 strains.

reaction | equation | compartment | EC | gene rule | PMID
Demand for ATP, Cytosolic | ATP + H2O => ADP + H+ + phosphate | cytoplasm | - | - | -
DNA replication | => DNA replication | cytoplasm | - | unknown genes and DV56_RS05785 and (DV56_RS06755 or WP_001179377.1) and unknown genes and (WP_000277561.1 or DV56_RS03540 or DV56_RS08145 or WP_000681420.1) and DV56_RS06840 and unknown gene and DV56_RS09615 and (WP_000482433.1 or DV56_RS08885) and unknown genes and DV56_RS10190 and (DV56_RS05790 or WP_001181946.1) and DV56_RS06315 and DV56_RS05495 and unknown gene and (DV56_RS03010 or WP_000705253.1 or DV56_RS09745 or WP_000601565.1) | -
Protein biosynthesis | => Protein biosynthesis | cytoplasm | - | DV56_RS09265 and DV56_RS08040 and DV56_RS09135 and DV56_RS08890 and DV56_RS09175 and DV56_RS06535 and DV56_RS08865 and unknown genes and DV56_RS06020 and DV56_RS08375 and DV56_RS09230 and DV56_RS03330 and DV56_RS09170 and DV56_RS08615 and DV56_RS04415 and DV56_RS03935 and DV56_RS05740 and DV56_RS03580 and DV56_RS10080 and DV56_RS08610 and DV56_RS08085 and DV56_RS07100 and DV56_RS02710 and DV56_RS09255 and DV56_RS09205 and DV56_RS08590 and DV56_RS09220 and DV56_RS07380 and DV56_RS09200 and DV56_RS03565 and DV56_RS08660 and DV56_RS08635 and DV56_RS08355 and DV56_RS03365 and DV56_RS09140 and (WP_001150807.1 or DV56_RS06890) and DV56_RS07635 and DV56_RS10255 and DV56_RS08385 and DV56_RS02675 and DV56_RS05575 and DV56_RS09125 and (DV56_RS10480 or DV56_RS05650) and DV56_RS03575 and DV56_RS08930 and DV56_RS06325 and DV56_RS09260 and DV56_RS09225 and DV56_RS08625 and DV56_RS04520 and DV56_RS06065 and DV56_RS04925 and DV56_RS10370 and DV56_RS09245 and DV56_RS09145 and DV56_RS09235 and DV56_RS09215 and DV56_RS03370 and DV56_RS05150 and DV56_RS08100 and DV56_RS08630 and DV56_RS09190 and (WP_001223432.1 or DV56_RS08325) and DV56_RS08880 and DV56_RS09195 and DV56_RS05850 and DV56_RS05570 and DV56_RS09240 and DV56_RS09250 and unknown gene and DV56_RS03845 and DV56_RS09150 and DV56_RS09210 and DV56_RS09185 and DV56_RS09180 and DV56_RS04420 | -
RNA transcription | => RNA transcription | cytoplasm | - | DV56_RS06555 and DV56_RS09130 and DV56_RS08620 and DV56_RS06440 and (DV56_RS03390 or WP_000725918.1) and DV56_RS08620 and unknown gene and (DV56_RS10250 or WP_001112501.1) and DV56_RS08360 and DV56_RS09905 and unknown genes | -
Boundary reactions, cytoplasm, leaves the system: 4-Hydroxy-benzyl alcohol; 5-deoxyribose; 5-Methylthio-D-ribose; S-Adenosyl-4-methylthio-2-oxobutanoate; Sodium; Biotin; 5-Deoxyadenosine; L-homocysteine.
Boundary reactions, cytoplasm, both ways: 4,5-dihydroxy-2,3-pentanedione; Produced biomass; Sulfur.
Boundary reactions, extracellular, both ways: 7-Aminoclonazepam; chenodeoxycholate; Acetate; Acetoacetate; Adenine; Adenosylcobalamin; 2-Oxoglutarate; L-alanine; L-alanyl-L-aspartate; L-alanyl-L-glutamine; L-alanyl-L-glutamate; L-alanylglycine; L-alanyl-L-histidine; L-alanyl-L-leucine; L-alanyl-L-threonine; 7-Amino Nitrozepam; D-Arabinose; L-arginine; L-asparagine; L-aspartate; Biotin; Butyrate; benzoate; Benzamide; calcium(2+); L-cysteinylglycine; Chloramphenicol; Cholate; Chloride; Carbon dioxide; Co2+; Cu2+; L-cysteine; Clonazepam; deoxycholic acid; glycochenodeoxycholate; Fe2+; Fe3+; Folate; Fumarate; D-Galactose; glycocholate; D-glucose; D-gluconate; L-glutamine; L-glutamate; Glycine; Glycyl-L-asparagine; Glycyl-L-aspartate; glycine betaine; Glycerol; Gly-Cys; Glycyl-L-glutamine; Glycyl-L-glutamate; Glycylleucine; Glycyl-L-methionine; Glycylphenylalanine; Glycylproline; Glycyl-L-tyrosine; proton; Water; Hydrogen sulfide; L-histidine; Hypoxanthine; L-isoleucine; potassium; L-lactate; L-leucine; L-lysine; L-malate; D-Methionine; L-methionine; L-methionyl-L-alanine; L-methionine-R-sulfoxide; L-Methionine Sulfoxide; magnesium; Mn2+; Menaquinone 8; Sodium; Nicotinamide; Nitrosochloramphenicol; Ammonium; nickel; Nitrite; Nitrazepam, Benzalin, Neozepam; O2; L-phenylalanine; Protoheme; hydrogenphosphate; Pimelate; (R)-Pantothenate; Diphosphate; L-proline; Putrescine; Pyridoxine; Pyruvate; Riboflavin; L-serine; sulfate; Spermidine; Succinate; Taurine; taurocholate; taurochenodeoxycholate; Taurodeoxycholic acid; Thiamin; Thymidine; Urea; L-valine; Zinc.

Genes: DV56_RS05785, DV56_RS06755, WP_001179377.1, WP_000277561.1, DV56_RS03540, DV56_RS08145, WP_000681420.1, DV56_RS06840, DV56_RS09615, WP_000482433.1, DV56_RS08885, DV56_RS10190, DV56_RS05790, WP_001181946.1, DV56_RS06315, DV56_RS05495, DV56_RS03010, WP_000705253.1, DV56_RS09745, WP_000601565.1, DV56_RS09265, DV56_RS08040, DV56_RS09135, DV56_RS08890, DV56_RS09175, DV56_RS06535, DV56_RS08865, DV56_RS06020, DV56_RS08375, DV56_RS09230, DV56_RS03330, DV56_RS09170, DV56_RS08615, DV56_RS04415, DV56_RS03935, DV56_RS05740, DV56_RS03580, DV56_RS10080, DV56_RS08610, DV56_RS08085, DV56_RS07100, DV56_RS02710, DV56_RS09255, DV56_RS09205, DV56_RS08590, DV56_RS09220, DV56_RS07380, DV56_RS09200, DV56_RS03565, DV56_RS08660, DV56_RS08635, DV56_RS08355, DV56_RS03365, DV56_RS09140, WP_001150807.1, DV56_RS06890, DV56_RS07635, DV56_RS10255, DV56_RS08385, DV56_RS02675, DV56_RS05575, DV56_RS09125, DV56_RS10480, DV56_RS05650, DV56_RS03575, DV56_RS08930, DV56_RS06325, DV56_RS09260, DV56_RS09225, DV56_RS08625, DV56_RS04520, DV56_RS06065, DV56_RS04925, DV56_RS10370, DV56_RS09245, DV56_RS09145, DV56_RS09235, DV56_RS09215, DV56_RS03370, DV56_RS05150, DV56_RS08100, DV56_RS08630, DV56_RS09190, WP_001223432.1, DV56_RS08325, DV56_RS08880, DV56_RS09195, DV56_RS05850, DV56_RS05570, DV56_RS09240, DV56_RS09250, DV56_RS03845, DV56_RS09150, DV56_RS09210, DV56_RS09185, DV56_RS09180, DV56_RS04420, DV56_RS06555, DV56_RS09130, DV56_RS08620, DV56_RS06440, DV56_RS03390, WP_000725918.1, DV56_RS10250, WP_001112501.1, DV56_RS08360, DV56_RS09905

Subsystem: Exchange/demand reaction